One subsystem of Arnold2014_WT_cold_Loopless_tpt2 (HAHerrmann/FluxSamplingCol0Fum2), a genome-scale metabolic model of Arabidopsis thaliana: 3 reactions and 4 genes.

1. For dehydrogenase, EC 1.2.1.2
   NADH + CO2, carbon dioxide <=> NAD+ + Formate  (chloroplast)
   Genes: FDH

2. For-THF ligase, EC 6.3.4.3
   ATP + Formate + 5,6,7,8-Tetrahydrofolate + H+, proton => Orthophosphate + 10-Formyltetrahydrofolate + ADP  (chloroplast)
   Genes: THFS

3. Dihydrofolate reductase, EC 1.5.1.3
   NADPH + Dihydrofolate => NADP+ + 5,6,7,8-Tetrahydrofolate  (cytosol)
   Genes: AT2G21550 or THY-1 Closed in the default model.

Genes: FDH, THFS, AT2G21550, THY-1

Subsystem: THF recycling